D-Glutamine and D-glutamate metabolism in Latilactobacillus sakei
Subsystem of Lactobacillus sakei strain MFPB16A1401 (Tjmoutinho/Lactobacillus), a genome-scale metabolic model of Latilactobacillus sakei. It holds 3 reactions and 2 genes.
The model file names no subsystems; reactions are grouped by the subsystem or pathway that their identifiers have in BiGG, VMH, KEGG or MetaCyc, so a group may be only a fragment of its pathway.

1. glutamate racemase, EC 5.1.1.3
   L-Glutamate ⇌ D-Glutamate  (cytosol)
   Genes: 1599__SBML_DOTFSBML_DOT__peg_._422

2. UDP-N-acetylmuramoyl-L-alanine:D-glutamate ligase(ADP-forming), EC 6.3.2.9
   ATP + D-Glutamate + UDP-N-acetylmuramoyl-L-alanine → ADP + Phosphate + H+ + UDP-N-acetylmuramoyl-L-alanyl-D-glutamate  (cytosol)
   Genes: 1599__SBML_DOTFSBML_DOT__peg_._825

3. UDP-N-acetylmuramate:L-alanine ligase (ADP-forming), EC 6.3.2.8
   ATP + L-Alanine + UDP-MurNAc → ADP + Phosphate + H+ + UDP-N-acetylmuramoyl-L-alanine  (cytosol)

Genes: 1599__SBML_DOTFSBML_DOT__peg_._825, 1599__SBML_DOTFSBML_DOT__peg_._422